Methionine Metabolism in an organism or community that the file does not name
Subsystem of m_model (jdtibochab/coralme-models), a genome-scale metabolic model of an organism or community that the file does not name. It holds 17 reactions and 11 genes.

reaction | equation | compartment | EC | gene rule | PMID
HSERTA: Homoserine O trans acetylase | L-Homoserine + Acetyl-CoA <=> CoA + O Acetyl L homoserine | cytosol | 2.3.1.31 | - | -
AHSERL2: O acetylhomoserine  thiol  lyase | Hydrogen sulfide + O Acetyl L homoserine <=> L-Homocysteine + Acetate + H+ | cytosol | 2.5.1.49 | B488_RS00315 | -
METS: Methionine synthase | L-Homocysteine + 5-Methyltetrahydrofolate <=> 5,6,7,8-Tetrahydrofolate + H+ + L-Methionine | cytosol | 2.1.1.13 | B488_RS02400 | -
METAT: Methionine adenosyltransferase | H2O + ATP + L-Methionine => Diphosphate + S-Adenosyl-L-methionine + Phosphate | cytosol | 2.5.1.6 | B488_RS00805 | -
DNAMTn2r: DNA (cytosine-5-)-methyltransferase | DNA + S-Adenosyl-L-methionine <=> DNA 5-methylcytosine + S-Adenosyl-L-homocysteine + H+ | cytosol | 2.1.1.37 | B488_RS03210 | -
METGL: Methionine g lyase | H2O + L-Methionine => Methanethiol + 2-Oxobutanoate + Ammonium | cytosol | 4.4.1.11 | B488_RS00315 | -
CYSTGL: Cystathionine g lyase | H2O + L-Cystathionine <=> L-Cysteine + 2-Oxobutanoate + Ammonium | cytosol | 4.4.1.1 | B488_RS00315 or B488_RS00315 | -
SHSL4r: O succinylhomoserine lyase  elimination   reversible | H2O + O-Succinyl-L-homoserine <=> 2-Oxobutanoate + Succinate + H+ + Ammonium | cytosol | 2.5.1.48, 4.2.99.9, 4.3.1 | B488_RS00315 or B488_RS00315 | -
SHSL2r: O-succinylhomoserine lyase (H2S) | O-Succinyl-L-homoserine + Hydrogen sulfide <=> L-Homocysteine + Succinate + H+ | cytosol | 2.5.1.-, 2.5.1.48 | B488_RS00315 or B488_RS00315 | -
MHPGLUT: 5 methyltetrahydropteroyltriglutamate homocysteine S methyltransferase | L-Homocysteine + 5 Methyltetrahydropteroyltri L glutamate C25H36N8O12 <=> Tetrahydropteroyltri L glutamate C24H34N8O12 + L-Methionine | cytosol | 2.1.1.14 | B488_RS01880 or B488_RS04210 | -
METTRS: Methionyl-tRNA synthetase | ATP + L-Methionine + TRNA(Met) => L-Methionyl-tRNA (Met) + Diphosphate + AMP | cytosol | 6.1.1.10 | B488_RS03830 | -
FMETTRS: Methionyl-tRNA formyltransferase | 10-Formyltetrahydrofolate + L-Methionyl-tRNA (Met) => 5,6,7,8-Tetrahydrofolate + H+ + N-Formylmethionyl-tRNA | cytosol | 2.1.2.9 | B488_RS06480 | -
SHSL1: O-succinylhomoserine lyase (L-cysteine) | L-Cysteine + O-Succinyl-L-homoserine => Succinate + H+ + L-Cystathionine | cytosol | 2.5.1.48 | B488_RS01955 | -
CYSTL: Cystathionine b-lyase | H2O + L-Cystathionine => L-Homocysteine + Pyruvate + Ammonium | cytosol | 4.4.1.8 | B488_RS05620 and B488_RS00315 | -
SELMETAT: Selenomethionine adenosyltransferase | H2O + ATP + Selenomethionine => Diphosphate + Se-Adenosylselenomethionine + Phosphate | cytosol | 2.5.1.6 | B488_RS00805 | -
METSOXR1: L-methionine-S-oxide reductase | Reduced thioredoxin + L-Methionine Sulfoxide => H2O + Oxidized thioredoxin + L-Methionine | cytosol | 1.8.4.13, 1.8.4.14 | B488_RS01830 | -
METSOXR2: L-methionine-R-sulfoxide reductase | L-methionine-R-sulfoxide + Reduced thioredoxin => H2O + Oxidized thioredoxin + L-Methionine | cytosol | 1.8.4.14 | B488_RS01830 | -